# De Novo Triacylglycerol Biosynthesis TG(15:0/22:2(13Z,16Z)/20:4(8Z,11Z,14Z,17Z)) (SMP0151653)

Organism: Bos taurus
Category: Metabolite Pathway / Metabolic
Propagated by homology from SMP0017402

## Summary
A triglyceride (TG, triacylglycerol, TAG, or triacylglyceride) is an ester derived from glycerol and three fatty acids. Triglycerides are the main constituents of body fat in humans and other animals, as well as vegetable fat. They are also present in the blood to enable the bidirectional transference of adipose fat and blood glucose from the liver, and are a major component of human skin oils. (Wikipedia) De novo biosynthesis of triglycerides is also known as the phosphatidic acid pathway, and it is mainly associated with the liver and adipose tissue. All membrane-localized enzymes are coloured dark green in the image. First, dihydroxyacetone phosphate (or glycerone phosphate) from glycolysis is used by the cytosolic enzyme glycerol-3-phosphate dehydrogenase [NAD(+)] to synthesize sn-glycerol 3-phosphate. Second, the mitochondrial outer membrane enzyme glycerol-3-phosphate acyltransferase esterifies an acyl-group to the sn-1 position of sn-glycerol 3-phosphate to form 1-acyl-sn-glycerol 3-phosphate (lysophosphatidic acid or LPA). The next three steps are localized to the endoplasmic reticulum membrane. The enzyme 1-acyl-sn-glycerol-3-phosphate acyltransferase converts LPA into phosphatidic acid (1,2-diacyl-sn-glycerol 3-phosphate) by esterifying an acyl-group to the sn-2 position of the glycerol backbone. Next, magnesium-dependent phosphatidate phosphatase catalyzes the conversion of phosphatidic acid into diacylglycerol. Last, the enzyme diacylglycerol O-acyltransferase synthesizes triacylglycerol from diacylglycerol and a fatty acyl-CoA.

## Proteins
Glycerol-3-phosphate dehydrogenase [NAD(+)], cytoplasmic (GPD1, Q5EA88)

## Metabolites
Coenzyme A; DG(15:0/22:2(13Z,16Z)/0:0); Dihydroxyacetone phosphate; Docosadienoyl-CoA; Eicosatetraenoyl-CoA; Glycerol 3-phosphate; Hydrogen Ion; LysoPA(15:0/0:0); NAD; NADH; PA(15:0/22:2(13Z,16Z)); Pentadecanoyl-CoA; Phosphate; TG(15:0/22:2(13Z,16Z)/20:4(8Z,11Z,14Z,17Z)); Water

## Reactions among these elements
1. Dihydroxyacetone phosphate + NADH => Glycerol 3-phosphate + NAD; catalysed by Glycerol-3-phosphate dehydrogenase [NAD(+)], cytoplasmic (GPD1)
2. Pentadecanoyl-CoA + Glycerol 3-phosphate => Coenzyme A + LysoPA(15:0/0:0); catalysed by Glycerol-3-phosphate acyltransferase (GNPAT), glycerol-3-phosphate acyltransferase
3. LysoPA(15:0/0:0) + Docosadienoyl-CoA => Coenzyme A + PA(15:0/22:2(13Z,16Z)); catalysed by 1-Acyl-sn-glycerol-3-phosphate acyltransferase (AGPAT1)
4. PA(15:0/22:2(13Z,16Z)) + Water => DG(15:0/22:2(13Z,16Z)/0:0) + Phosphate; catalysed by Phosphatidate phosphatase
5. DG(15:0/22:2(13Z,16Z)/0:0) + Eicosatetraenoyl-CoA => TG(15:0/22:2(13Z,16Z)/20:4(8Z,11Z,14Z,17Z)) + Coenzyme A; catalysed by Diacylglycerol O-acyltransferase

## References
PMID 16305752, PMID 16276094, PMID 11860120, PMID 19393038, PMID 11827942, PMID 12077321